# Cardiolipin Biosynthesis CL(16:1(9Z)/16:1(9Z)/20:4(5Z,8Z,11Z,14Z)/22:5(4Z,7Z,10Z,13Z,16Z)) (SMP0077768, PW078784)

Organism: Bos taurus
Category: Metabolic

## Steps
1. NADH + Dihydroxyacetone phosphate + Hydrogen Ion => NAD + Glycerol 3-phosphate; catalyst: Glycerol-3-phosphate dehydrogenase [NAD(+)], cytoplasmic (GPD1)
2. Palmitoleyl-CoA + Glycerol 3-phosphate => Coenzyme A + LPA(16:1(9Z)/0:0); catalyst: Dihydroxyacetone phosphate acyltransferase (GNPAT)
3. LPA(16:1(9Z)/0:0) + Palmitoleyl-CoA => Coenzyme A + PA(16:1(9Z)/16:1(9Z)); catalyst: 1-acyl-sn-glycerol-3-phosphate acyltransferase delta (AGPAT4)
4. Transport: PA(16:1(9Z)/16:1(9Z)) [Mitochondrial Outer Membrane] => PA(16:1(9Z)/16:1(9Z)) [Mitochondrial Inner Membrane]
5. Cytidine triphosphate + PA(16:1(9Z)/16:1(9Z)) => CDP-DG(16:1(9Z)/16:1(9Z)) + Pyrophosphate; catalyst: Phosphatidate cytidylyltransferase 2 (CDS2); EC 2.7.7.41
6. CDP-DG(16:1(9Z)/16:1(9Z)) + Glycerol 3-phosphate => Cytidine monophosphate + PGP(16:1(9Z)/16:1(9Z)); catalyst: CDP-diacylglycerol--glycerol-3-phosphate 3-phosphatidyltransferase, mitochondrial (PGS1); EC 2.7.8.5
7. PGP(16:1(9Z)/16:1(9Z)) + Water => PG(16:1(9Z)/16:1(9Z)) + Phosphate; catalyst: Protein tyrosine phosphatase, mitochondrial 1 (PTPMT1)
8. PG(16:1(9Z)/16:1(9Z)) + CDP-DG(20:4(5Z,8Z,11Z,14Z)/22:5(4Z,7Z,10Z,13Z,16Z)) => Cytidine monophosphate + CL(16:1(9Z)/16:1(9Z)/20:4(5Z,8Z,11Z,14Z)/22:5(4Z,7Z,10Z,13Z,16Z)); catalyst: CRLS1 protein (CRLS1)

## Linked pathways
Glycolysis via Dihydroxyacetone phosphate

## Proteins
Glycerol-3-phosphate dehydrogenase [NAD(+)], cytoplasmic (GPD1, Q5EA88); Phosphatidate cytidylyltransferase 2 (CDS2, A0JNC1); Dihydroxyacetone phosphate acyltransferase (GNPAT, A4IF87); CDP-diacylglycerol--glycerol-3-phosphate 3-phosphatidyltransferase, mitochondrial (PGS1, Q2KJ28); CRLS1 protein (CRLS1, A5PJS7); Protein tyrosine phosphatase, mitochondrial 1 (PTPMT1, Q2NKZ7); 1-acyl-sn-glycerol-3-phosphate acyltransferase delta (AGPAT4, Q5E9R2)

## Metabolites
CDP-DG(16:1(9Z)/16:1(9Z)); CDP-DG(20:4(5Z,8Z,11Z,14Z)/22:5(4Z,7Z,10Z,13Z,16Z)); CL(16:1(9Z)/16:1(9Z)/20:4(5Z,8Z,11Z,14Z)/22:5(4Z,7Z,10Z,13Z,16Z)); Coenzyme A; Cytidine monophosphate; Cytidine triphosphate; Dihydroxyacetone phosphate; Glycerol 3-phosphate; Hydrogen Ion; LPA(16:1(9Z)/0:0); NAD; NADH; PA(16:1(9Z)/16:1(9Z)); PG(16:1(9Z)/16:1(9Z)); PGP(16:1(9Z)/16:1(9Z)); Palmitoleyl-CoA; Phosphate; Pyrophosphate; Water

## Description
Cardiolipin (CL) is an important component of the inner mitochondrial membrane where it constitutes about 20% of the total lipid composition. It is essential for the optimal function of numerous enzymes that are involved in mitochondrial energy metabolism. (Wikipedia) Cardiolipin biosynthesis occurs mainly in the mitochondria, but there also exists an alternative synthesis route for CDP-diacylglycerol that takes place in the endoplasmic reticulum. This second route may supplement this pathway. All membrane-localized enzymes are coloured dark green in the image. First, dihydroxyacetone phosphate (or glycerone phosphate) from glycolysis is used by the cytosolic enzyme glycerol-3-phosphate dehydrogenase [NAD(+)] to synthesize sn-glycerol 3-phosphate. Second, the mitochondrial outer membrane enzyme glycerol-3-phosphate acyltransferase esterifies an acyl-group to the sn-1 position of sn-glycerol 3-phosphate to form 1-acyl-sn-glycerol 3-phosphate (lysophosphatidic acid or LPA). Third, the enzyme 1-acyl-sn-glycerol-3-phosphate acyltransferase converts LPA into phosphatidic acid (PA or 1,2-diacyl-sn-glycerol 3-phosphate) by esterifying an acyl-group to the sn-2 position of the glycerol backbone. PA is then transferred to the inner mitochondrial membrane to continue cardiolipin synthesis. Fourth, magnesium-dependent phosphatidate cytidylyltransferase catalyzes the conversion of PA into CDP-diacylglycerol. Fifth, CDP-diacylglycerol--glycerol-3-phosphate 3-phosphatidyltransferase synthesizes phosphatidylglycerophosphate (PGP). Sixth, phosphatidylglycerophosphatase and protein-tyrosine phosphatase dephosphorylates PGP to form phosphatidylglycerol (PG). Last, cardiolipin synthase catalyzes the synthesis of cardiolipin by transferring a phosphatidyl group from a second CDP-diacylglycerol to PG. It requires a divalent metal cation cofactor.